A KEGG organism pathway
Organism: Salmonella enterica subsp. arizonae (Prokaryotes > Bacteria > Enterobacteria > Salmonella)
Derived from the reference map by orthology, which does not show that the pathway is active here.

## Reactions
  Malonyl-CoA + Acyl-carrier protein => Malonyl-[acyl-carrier protein]. Malonyl-CoA + Acyl-carrier protein <=> CoA + Malonyl-[acyl-carrier protein] (R01626, EC 2.3.1.39). Catalysed by [acyl-carrier-protein] S-malonyltransferase: SARI_01804.
  Apo-[acyl-carrier protein] => Acyl-carrier protein. CoA + Apo-[acyl-carrier protein] <=> Adenosine 3',5'-bisphosphate + Acyl-carrier protein (R01625, EC 2.7.8.7). Catalysed by holo-[acyl-carrier protein] synthase: SARI_00301; enterobactin synthetase component D / holo-[acyl-carrier protein] synthase: SARI_02352.

## Other genes on the map
  /: holo-[acyl-carrier protein] synthase [EC:6.3.2.14 2.7.8.7]
  SARI_00092: hypothetical protein [K02078]
  SARI_01802: hypothetical protein [K02078]

The pathway described above: Mycolic acid biosynthesis - Salmonella enterica subsp. arizonae
KEGG pathway ses00074
Class: Metabolism > Lipid metabolism

Mycolic acids are alpha-alkyl, beta-hydroxy long-chain fatty acids, which are essential components of the cell walls of mycobacteria and related bacteria such as Nocardia and Rhodococcus. The structures of mycolic acids are composed of a meromycolic chain and an alpha-branch. Functional groups and carbon chain lengths vary depending on the genus, species and strain levels of bacteria. Corynebacteria also synthesize mycolic acids, called corynomycolic acids, which are shorter and less modified than mycobacterial mycolic acids. In mycobacteria, the biosynthetic pathway starts with de novo synthesis and elongation of fatty acids by FAS I and FAS II, respectively. FAS II products undergo further elongation, desaturation and modification to produce meromycolic acids, while carboxylation of very-long-chain acyl-CoA further elongated by FAS I yields carboxyacyl-CoA (alpha-branch). Mycolic beta-ketoester formed by condensation of the activated meromycolic chain and the carboxylated acyl chain, upon reduction, leads to the mature mycolate, TMM (trehalose monomycolate). Mycolyltransferase (Ag85) then catalyzes the transfer of a mycolate from TMM to the cell wall arabinogalactan and to other TMMs to form mAGP and TDM (trehalose dimycolate), respectively.
